AGORA2 Enterococcus faecium UAA430: Glyoxylate and dicarboxylate metabolism
Organism: Enterococcus faecium UAA430
3 reactions and 2 genes.

- H+ + (S)-lactaldehyde + NADH <=> (S)-propane-1,2-diol + NAD+ in the cytosol. lacaldehyde reductase (S-propane-1,2-diol forming) (EC 1.1.1.77), encoded by UIW_RS04350.
- 2-Hydroxy-3-oxopropanoate + H+ + NADH => D-glycerate + NAD+ in the cytosol. tartronate semialdehyde reductase irreversible, encoded by UIW_RS07685.
- 2-Hydroxy-3-oxopropanoate + H+ + NADPH <=> D-glycerate + NADP+ in the cytosol. tartronate semialdehyde reductase, NADP (EC 1.1.1.60), encoded by UIW_RS07685.

Genes: UIW_RS04350, UIW_RS07685